Published model AraGEM: Starch and sucrose metabolism
Organism: Arabidopsis thaliana
32 reactions and 66 genes.
The model file names no subsystems; reactions are grouped by the subsystem or pathway that their identifiers have in BiGG, VMH, KEGG or MetaCyc, so a group may be only a fragment of its pathway.

reaction | equation | compartment | EC | gene rule | PMID
R00028_c: glycosyl hydrolase family 31, located in endomembrane system | H2O_c + Maltose_c -> 2 alpha-D-Glucose_c | cytosol | - | AT3G45940 or AT5G11720 or RSW3 [AT5G63840] | -
R00308_c: glycosyl hydrolase family 17 protein | H2O_c -> D-Glucose | cytosol | - | BGL2 [AT3G57260] | -
R00806_c: sucrose synthase, putative / sucrose-UDP glucosyltransferase, putative | D-Fructose + UDP-glucose <-> Sucrose_c + UDP | cytosol | - | SUS4 [AT3G43190] or SUS1 [AT5G20830] or SUS2 [AT5G49190] | -
R00802_c: beta-fructosidase (BFRUCT4) / beta-fructofuranosidase / invertase, vacuolar | H2O_c + Sucrose_c -> alpha-D-Glucose_c + beta-D-Fructose_c | cytosol | - | - | -
R03920_c: pfkB-type carbohydrate kinase family protein | ATP_c + beta-D-Fructose_c -> ADP_c + beta-D-Fructose 6-phosphate | cytosol | - | AT1G06030 or HXK3 [AT1G47840] or AT1G66430 or HXK2 [AT2G19860] or AT2G31390 or AT3G59480 or AT4G10260 or HXK1 [AT4G29130] or HKL3 [AT4G37840] or AT5G51830 | -
R00766_c: sucrose-phosphate synthase, putative | UDP-glucose + beta-D-Fructose 6-phosphate -> Sucrose 6-phosphate + UDP | cytosol | - | SPS1F [AT5G20280] | -
R03921_c: beta-fructosidase (BFRUCT4) / beta-fructofuranosidase / invertase, vacuolar | H2O_c + Sucrose 6-phosphate -> alpha-D-Glucose 6-phosphate_c + beta-D-Fructose_c | cytosol | - | ATBETAFRUCT4 [AT1G12240] or AT1G62660 or cwINV4 [AT2G36190] or ATBFRUCT1 [AT3G13790] | -
R02737_c: glycosyl transferase family 20 protein / trehalose-phosphatase family protein | UDP-glucose + alpha-D-Glucose 6-phosphate_c -> UDP + alpha,alpha'-Trehalose 6-phosphate | cytosol | - | TPS7 [AT1G06410] or TPS2 [AT1G16980] or TPS3 [AT1G17000] or TPS1 [AT1G78580] or TPS4 [AT4G27550] | -
R02778_c: glycosyl transferase family 20 protein / trehalose-phosphatase family protein | H2O_c + alpha,alpha'-Trehalose 6-phosphate -> Orthophosphate_c + alpha,alpha-Trehalose | cytosol | - | TPS7 [AT1G06410] or TPS2 [AT1G16980] or TPS3 [AT1G17000] or TPS1 [AT1G78580] or TPS4 [AT4G27550] | -
R00010_c: glycosyl hydrolase family protein 37 / trehalase, putative | H2O_c + alpha,alpha-Trehalose -> 2 D-Glucose | cytosol | - | TRE1 [AT4G24040] | -
R00805_c: Sucrose-6-phosphate phosphohydrolase | H2O_c + Sucrose 6-phosphate -> Orthophosphate_c + Sucrose_c | cytosol | - | - | -
R03527_c: glycosyl hydrolase family 3 protein | D-Glucoside + H2O_c -> ROH + alpha-D-Glucose_c | cytosol | - | BXL2 [AT1G02640] or BGLU40 [AT1G26560] or BGLU15 [AT2G44450] or BGLU17 [AT2G44480] or BGLU44 [AT3G18080] or AT3G47000 or AT3G47050 or BGLU12 [AT5G42260] or BGLU13 [AT5G44640] | -
R04937_c: glycosyl hydrolase family 1 protein / beta-glucosidase, putative (BG1) | H2O_c -> D-Xylose_c | cytosol | - | ISA1 [AT2G39930] or BGLU27 [AT3G60120] or ISA3 [AT4G09020] or BGLU31 [AT5G24540] or BGLU32 [AT5G24550] | -
R05196N_c: glycoside hydrolase family 77 protein, located in cytosol | Maltose_c -> Amylose + Glucose | cytosol | - | DPE2 [AT2G40840] or DPE1 [AT5G64860] | -
R02889_c: cellulose synthase | UDP-glucose -> Cellulose_c + UDP | cytosol | - | CESA9 [AT2G21770] or CESA10 [AT2G25540] or IRX1 [AT4G18780] or CESA1 [AT4G32410] or CESA2 [AT4G39350] or CEV1 [AT5G05170] or CESA5 [AT5G09870] or IRX3 [AT5G17420] or CESA4 [AT5G44030] or CESA6 [AT5G64740] | -
R02886_c: glycosyl hydrolase family 9 protein | 2 Cellulose_c + H2O_c -> Cellobiose | cytosol | - | - | -
R00026_c: glycosyl hydrolase family 3 protein | Cellobiose + H2O_c -> 2 beta-D-Glucose | cytosol | - | BXL2 [AT1G02640] or BGLU40 [AT1G26560] or BGLU15 [AT2G44450] or BGLU17 [AT2G44480] or BGLU44 [AT3G18080] or AT3G47000 or AT3G47050 or BGLU12 [AT5G42260] or BGLU13 [AT5G44640] | -
R02887_c: glycosyl hydrolase family 3 protein | Cellulose_c + H2O_c -> beta-D-Glucose | cytosol | - | BXL2 [AT1G02640] or BGLU40 [AT1G26560] or BGLU15 [AT2G44450] or BGLU17 [AT2G44480] or BGLU44 [AT3G18080] or AT3G47000 or AT3G47050 or BGLU12 [AT5G42260] or BGLU13 [AT5G44640] | -
R01791_c: glucoamylase | Dextrin + H2O_c -> 2 alpha-D-Glucose_c | cytosol | - | - | -
R01384_c: UDP-glucuronate decarboxylase | UDP-glucuronate -> CO2_c + UDP-D-xylose | cytosol | - | - | -
R03928_c: 1,4-beta-D-xylan synthase | UDP-D-xylose -> 1,4-beta-D-Xylan + UDP | cytosol | - | - | -
R01433_c: xylan 1,4-beta-xylosidase | 1,4-beta-D-Xylan + H2O_c -> D-Xylose_c | cytosol | - | - | -
R00028_p: alpha-xylosidase, putative; located in endomembrane system | H2O_p + Maltose_p -> 2 alpha-D-Glucose_p | plastid | - | AT3G45940 or AT5G11720 or RSW3 [AT5G63840] | -
R00948_c: glucose-1-phosphate adenylyltransferase, putative / ADP-glucose pyrophosphorylase, putative (APS2) | ATP_c + D-Glucose 1-phosphate <-> ADP-glucose + Pyrophosphate_c | cytosol | - | APS2 [AT1G05610] or APL2 [AT1G27680] or APL3 [AT4G39210] or APL1 [AT5G19220] or ADG1 [AT5G48300] | -
R00951_c: ADP-sugar diphosphatase | ADP-glucose + H2O_c -> AMP_c + D-Glucose 1-phosphate | cytosol | - | NF | -
R00948_p: glucose-1-phosphate adenylyltransferase, putative / ADP-glucose pyrophosphorylase, putative (APS2) | ATP_p + D-Glucose 1-phosphate <-> ADP-glucose + Pyrophosphate_p | plastid | - | APS2 [AT1G05610] or APL2 [AT1G27680] or APL3 [AT4G39210] or APL1 [AT5G19220] or ADG1 [AT5G48300] | -
R02421_p: starch synthase | ADP-glucose -> ADP_p + Amylose | plastid | - | - | -
R02110_p: 1,4-alpha-glucan branching enzyme / starch branching enzyme class II (SBE2-1) | 2 Amylose -> Starch_p | plastid | - | SBE2.1 [AT2G36390] or SBE2.2 [AT5G03650] | -
R02108_p: alpha-amylase, AMY3, putative / 1,4-alpha-D-glucan glucanohydrolase, putative | Starch_p -> Dextrin | plastid | - | AMY1 [AT4G25000] | -
R02112N_p: [matodextrin has been excluded, C unbalanced]beta-amylase (BMY1) / 1,4-alpha-D-glucan maltohydrolase | Starch_p -> Maltose_p | plastid | - | CT-BMY [AT4G17090] | -
R05196N_p: glycosyl hydrolase family 77 (4-alpha-glucanotransferase); DPE1, chloroplastic | Maltose_p -> Amylose + Glucose | plastid | - | DPE2 [AT2G40840] or DPE1 [AT5G64860] | -
R02111_p: glucan phosphorylase, putative | Amylose + Orthophosphate_p -> D-Glucose 1-phosphate | plastid | - | PHS1 [AT3G29320] or PHS2 [AT3G46970] | -

Genes: TRE1, BXL2, BGLU40, BGLU15, BGLU17, BGLU44, AT3G47000, AT3G47050, BGLU12, BGLU13, AT3G45940, AT5G11720, RSW3, BGL2, SPS1F, SUS4, SUS1, SUS2, APS2, APL2, APL3, APL1, ADG1, AMY1, SBE2.1, SBE2.2, PHS1, PHS2, CT-BMY, TPS7, TPS2, TPS3, TPS1, TPS4, AT1G06030, HXK3, AT1G66430, HXK2, AT2G31390, AT3G59480, AT4G10260, HXK1, HKL3, AT5G51830, ATBETAFRUCT4, AT1G62660, cwINV4, ATBFRUCT1, ISA1, BGLU27, ISA3, BGLU31, BGLU32, DPE2, DPE1, CESA9, CESA10, IRX1, CESA1, CESA2, CEV1, CESA5, IRX3, CESA4, CESA6, NF